One subsystem of AGORA2 Staphylococcus aureus subsp aureus 21195, a genome-scale metabolic model of Staphylococcus aureus subsp aureus 21195, version 2.01: 9 reactions and 6 genes.

1. 6-phospho-beta-galactosidase, EC 3.2.1.85
   H2O + Lactose 6-phosphate <-> 6-Phospho-D-galactose + D-glucose  (cytosol)

2. 6-phospho-beta-galactosidase, EC 3.2.1.85
   H2O + Lactose 6-phosphate <-> 6-Phospho-D-galactose + beta D-glucose  (cytosol)
   Genes: SA21195_RS10115

3. galactose-6-phosphate isomerase, EC 5.3.1.26
   6-Phospho-D-galactose <-> D-Tagatose 6-phosphate  (cytosol)

4. Galactitol-1-phosphate dehydrogenase, EC 1.1.1.251
   Galactitol 1-phosphate + NAD+ <-> H+ + NADH + D-Tagatose 6-phosphate  (cytosol)
   Genes: SA21195_RS06640

5. Galactokinase, EC 2.7.1.6
   ATP + D-Galactose -> ADP + D-galactopyranose 1-phosphate + H+  (cytosol)

6. UDPglucose-Hexose-1-Phosphate Uridylyltransferase, EC 2.7.7.12
   D-galactopyranose 1-phosphate + UDPglucose <-> D-Glucose 1-phosphate + UDP-D-galactose(2-)  (cytosol)

7. UTP-Glucose-1-Phosphate Uridylyltransferase, EC 2.7.7.9
   D-Glucose 1-phosphate + H+ + UTP <-> Diphosphate + UDPglucose  (cytosol)
   Genes: SA21195_RS13060

8. UDPglucose 4-Epimerase, EC 5.1.3.2
   UDPglucose <-> UDP-D-galactose(2-)  (cytosol)
   Genes: SA21195_RS09795 or SA21195_RS09970

9. Tagatose-bisphosphate aldolase, EC 4.1.2.40
   D-Tagatose 1,6-biphosphate <-> Dihydroxyacetone phosphate + Glyceraldehyde 3-phosphate  (cytosol)
   Genes: SA21195_RS10130

Subsystem: Galactose metabolism